AGORA2 Klebsiella pneumoniae subsp pneumoniae Ecl8: Exchange and demand reactions
Organism: Klebsiella pneumoniae subsp pneumoniae Ecl8
2 reactions.

Boundary reactions, cytoplasm, leaves the system: N-Methyl-2-oxoglutaramate.
Boundary reactions, extracellular, both ways: mucolactone.